Starch and sucrose metabolism in Pediococcus acidilactici 7_4
Subsystem of AGORA 1.03 Pediococcus acidilactici 7_4, a genome-scale metabolic model of Pediococcus acidilactici 7_4. It holds 7 reactions and 4 genes.

- cellobiose + Water => 2 D-glucose in the cytosol. 1,4-beta-D-Glucan glucohydrolase (EC 3.2.1.21, 3.2.1.74), encoded by 563194.3.peg.736.
- Water + alpha-Methyl-D-glucoside <=> D-glucose + methanol in the cytosol. beta-glucosidase (methyl-alpha-D-glucoside), encoded by 563194.3.peg.736.
- Water + beta-Methylglucoside <=> D-glucose + methanol in the cytosol. beta-glucosidase, encoded by 563194.3.peg.736.
- cellobiose + Water <=> 2 beta D-glucose in the cytosol. 1,4-beta-D-Glucan glucohydrolase, reversible, encoded by 563194.3.peg.736.
- Water + Maltose => 2 D-glucose in the cytosol. Alpha-Glucosidase (EC 3.2.1.20), encoded by 563194.3.peg.326.
- Acetyl-CoA + Maltose <=> Acetyl-maltose + Coenzyme A in the cytosol. maltose O-acetyltransferase (EC 2.3.1.79), encoded by 563194.3.peg.321.
- Water + alpha,alpha-Trehalose 6-phosphate => D-Glucose 6-phosphate + D-glucose in the cytosol. trehalose-6-phosphate hydrolase (EC 3.2.1.122, 3.2.1.93), encoded by 563194.3.peg.1894.